erythritol biosynthesis I in an organism or community that the file does not name
Subsystem of CAG-269_sp904384245 (ParkinsonLab/Chicken_microbiome), a genome-scale metabolic model of an organism or community that the file does not name. It holds 4 reactions and 2 genes.

reaction | equation | compartment | EC | gene rule | PMID
Ethanol:NADP+ oxidoreductase | NADP + Ethanol ⇌ H+ + Acetaldehyde + NADPH | cytosol | 1.1.1.2 | k141_343_2050_3198 or k141_367_6241_3635 | -
Glycerol:NADP+ oxidoreductase | NADP + Glycerol ⇌ H+ + NADPH + D-Glyceraldehyde | cytosol | 1.1.1.2 | k141_343_2050_3198 | -
indole-3-ethanol:NADP+ oxidoreductase | NADP + Tryptophol ⇌ H+ + NADPH + Indoleacetaldehyde | cytosol | 1.1.1.2 | k141_343_2050_3198 or k141_367_6241_3635 | -
6-Hydroxyhexanoate:NADP+ oxidoreductase | NADP + 6-Hydroxyhexanoate ⇌ H+ + NADPH + 6-Oxohexanoate | cytosol | 1.1.1.2 | k141_343_2050_3198 or k141_367_6241_3635 | -